AGORA 1.03 Listeria grayi DSM 20601: Urea cycle
Organism: Listeria grayi DSM 20601
4 reactions and 3 genes.

1. N-acetylglutamate synthase, EC 2.3.1.1
   Acetyl-CoA + L-glutamate(1-) -> N-acetyl-L-glutamate(2-) + CoA + H+  (cytosol)
   Genes: 525367.9.peg.290

2. N-acetyl-g-glutamyl-phosphate reductase, EC 1.2.1.38
   2-acetamido-5-oxopentanoate + NADP+ + phosphate <-> N-acetyl-L-gamma-glutamyl phosphate(3-) + H+ + NADPH  (cytosol)
   Genes: 525367.9.peg.289

3. L-Glutamate 5-Semialdehyde Dehydratase (Spontaneous)
   L-Glutamate 5-semialdehyde -> 1-Pyrroline-5-carboxylate + H2O + H+  (cytosol)

4. ornithine carbamoyltransferase, EC 2.1.3.3
   Carbamoyl phosphate + Ornithine <-> L-citrulline + H+ + phosphate  (cytosol)
   Genes: 525367.9.peg.293